PlantCoreMetabolism v1.3.0 (cropsinsilico/ODE_FBA_Photosynthesis2021), a genome-scale metabolic model of an organism or community that the file does not name: subsystems with one or two reactions

phosphatidylcholinebiosynthesisIV
- 0.88 CPD-406 + S-ADENOSYLMETHIONINE + 0.12 CPD-406 => 0.88 CPD-5441 + 0.12 CPD-5441 + ADENOSYL-HOMO-CYS in the cytoplasm. RXN-5642:NIL (EC 2.1.1.103), encoded by Glyma.07G102700 or Glyma.05G246500.

NADHtocytochromeless thanigreater thanbdless than/igreater thanoxidaseelectrontransfer
- NADH [mitochondrion] + 5 H+ [mitochondrion] + UBIQUINONE [mitochondrion innermembrane interacting with cristal space] => NAD [mitochondrion] + 4 H+ [mitochondrial intermembrane space] + UBIQUINOL [mitochondrion innermembrane interacting with cristal space]. NADH-DEHYDROG-A-RXN:NADH dehydrogenase (ubiquinone) (EC 1.6.5.3), encoded by Glyma.03G214500 or Glyma.05G134900 or Glyma.18G100900 or Glyma.08G011600 or Glyma.02G003300 or Glyma.19G081000 or Glyma.11G214800 or Glyma.15G006400 or Glyma.U040900 or Glyma.20G110900 or Glyma.02G166300 or Glyma.10G098500 or Glyma.10G128100 or Glyma.17G186100 or Glyma.18G155600 or Glyma.13G196500 or Glyma.06G030700 or Glyma.13G241500 or Glyma.11G146100 or Glyma.11G235100 or Glyma.01G228400 or Glyma.15G187800 or Glyma.08G090100 or Glyma.15G231900 or Glyma.U041500 or Glyma.15G188000 or Glyma.14G093400 or Glyma.13G196600 or Glyma.18G262700 or Glyma.10G104100 or Glyma.04G050600 or Glyma.06G051400 or Glyma.12G090500 or Glyma.01G172300 or Glyma.11G070900 or Glyma.15G071900 or Glyma.10G005500 or Glyma.13G193600 or Glyma.U008600 or Glyma.05G106100 or Glyma.17G185800 or Glyma.09G129000 or Glyma.U041400 or Glyma.05G236100 or Glyma.01G101600 or Glyma.14G103300 or Glyma.05G204300 or Glyma.05G147300 or Glyma.11G011200 or Glyma.18G041700 or Glyma.19G211200 or Glyma.15G187600 or Glyma.04G030800 or Glyma.10G277900.
- NADH [mitochondrion] + UBIQUINONE [mitochondrion innermembrane interacting with inter membrane space] + 5 H+ [mitochondrion] => UBIQUINOL [mitochondrion innermembrane interacting with inter membrane space] + NAD [mitochondrion] + 4 H+ [cytoplasm]. NADH-DEHYDROG-A-RXN:NADH dehydrogenase (ubiquinone) (EC 1.6.5.3), encoded by Glyma.03G214500 or Glyma.05G134900 or Glyma.18G100900 or Glyma.08G011600 or Glyma.02G003300 or Glyma.19G081000 or Glyma.11G214800 or Glyma.15G006400 or Glyma.U040900 or Glyma.20G110900 or Glyma.02G166300 or Glyma.10G098500 or Glyma.10G128100 or Glyma.17G186100 or Glyma.18G155600 or Glyma.13G196500 or Glyma.06G030700 or Glyma.13G241500 or Glyma.11G146100 or Glyma.11G235100 or Glyma.01G228400 or Glyma.15G187800 or Glyma.08G090100 or Glyma.15G231900 or Glyma.U041500 or Glyma.15G188000 or Glyma.14G093400 or Glyma.04G030700 or Glyma.07G130200 or Glyma.13G196600 or Glyma.18G262700 or Glyma.10G104100 or Glyma.04G050600 or Glyma.06G051400 or Glyma.12G090500 or Glyma.01G172300 or Glyma.11G070900 or Glyma.15G071900 or Glyma.10G005500 or Glyma.13G193600 or Glyma.U008600 or Glyma.05G106100 or Glyma.08G104300 or Glyma.17G185800 or Glyma.09G129000 or Glyma.U041400 or Glyma.05G236100 or Glyma.01G101600 or Glyma.14G103300 or Glyma.05G204300 or Glyma.05G147300 or Glyma.11G011200 or Glyma.18G041700 or Glyma.19G211200 or Glyma.15G187600 or Glyma.04G030800 or Glyma.10G277900.

NADHtocytochromeless thanigreater thanboless than/igreater thanoxidaseelectrontransfer
- NADH [mitochondrion] + 5 H+ [mitochondrion] + UBIQUINONE [mitochondrion innermembrane interacting with cristal space] => NAD [mitochondrion] + 4 H+ [mitochondrial intermembrane space] + UBIQUINOL [mitochondrion innermembrane interacting with cristal space]. NADH-DEHYDROG-A-RXN:NADH dehydrogenase (ubiquinone) (EC 1.6.5.3), encoded by Glyma.03G214500 or Glyma.05G134900 or Glyma.18G100900 or Glyma.08G011600 or Glyma.02G003300 or Glyma.19G081000 or Glyma.11G214800 or Glyma.15G006400 or Glyma.U040900 or Glyma.20G110900 or Glyma.02G166300 or Glyma.10G098500 or Glyma.10G128100 or Glyma.17G186100 or Glyma.18G155600 or Glyma.13G196500 or Glyma.06G030700 or Glyma.13G241500 or Glyma.11G146100 or Glyma.11G235100 or Glyma.01G228400 or Glyma.15G187800 or Glyma.08G090100 or Glyma.15G231900 or Glyma.U041500 or Glyma.15G188000 or Glyma.14G093400 or Glyma.13G196600 or Glyma.18G262700 or Glyma.10G104100 or Glyma.04G050600 or Glyma.06G051400 or Glyma.12G090500 or Glyma.01G172300 or Glyma.11G070900 or Glyma.15G071900 or Glyma.10G005500 or Glyma.13G193600 or Glyma.U008600 or Glyma.05G106100 or Glyma.17G185800 or Glyma.09G129000 or Glyma.U041400 or Glyma.05G236100 or Glyma.01G101600 or Glyma.14G103300 or Glyma.05G204300 or Glyma.05G147300 or Glyma.11G011200 or Glyma.18G041700 or Glyma.19G211200 or Glyma.15G187600 or Glyma.04G030800 or Glyma.10G277900.
- NADH [mitochondrion] + UBIQUINONE [mitochondrion innermembrane interacting with inter membrane space] + 5 H+ [mitochondrion] => UBIQUINOL [mitochondrion innermembrane interacting with inter membrane space] + NAD [mitochondrion] + 4 H+ [cytoplasm]. NADH-DEHYDROG-A-RXN:NADH dehydrogenase (ubiquinone) (EC 1.6.5.3), encoded by Glyma.03G214500 or Glyma.05G134900 or Glyma.18G100900 or Glyma.08G011600 or Glyma.02G003300 or Glyma.19G081000 or Glyma.11G214800 or Glyma.15G006400 or Glyma.U040900 or Glyma.20G110900 or Glyma.02G166300 or Glyma.10G098500 or Glyma.10G128100 or Glyma.17G186100 or Glyma.18G155600 or Glyma.13G196500 or Glyma.06G030700 or Glyma.13G241500 or Glyma.11G146100 or Glyma.11G235100 or Glyma.01G228400 or Glyma.15G187800 or Glyma.08G090100 or Glyma.15G231900 or Glyma.U041500 or Glyma.15G188000 or Glyma.14G093400 or Glyma.04G030700 or Glyma.07G130200 or Glyma.13G196600 or Glyma.18G262700 or Glyma.10G104100 or Glyma.04G050600 or Glyma.06G051400 or Glyma.12G090500 or Glyma.01G172300 or Glyma.11G070900 or Glyma.15G071900 or Glyma.10G005500 or Glyma.13G193600 or Glyma.U008600 or Glyma.05G106100 or Glyma.08G104300 or Glyma.17G185800 or Glyma.09G129000 or Glyma.U041400 or Glyma.05G236100 or Glyma.01G101600 or Glyma.14G103300 or Glyma.05G204300 or Glyma.05G147300 or Glyma.11G011200 or Glyma.18G041700 or Glyma.19G211200 or Glyma.15G187600 or Glyma.04G030800 or Glyma.10G277900.

mevalonatepathway
- CO-A + ACETOACETYL-COA => 2 ACETYL-COA in the peroxisome. ACETYL-COA-ACETYLTRANSFER-RXN:Acetyl-CoA C-acetyltransferase (EC 2.3.1.9), no gene assigned.

polyhydroxybutyratebiosynthesis
- CO-A + ACETOACETYL-COA => 2 ACETYL-COA in the peroxisome. ACETYL-COA-ACETYLTRANSFER-RXN:Acetyl-CoA C-acetyltransferase (EC 2.3.1.9), no gene assigned.

glycinebiosynthesisIII
- Glyoxalate + L-ALPHA-ALANINE => Pyruvate + Glycine in the peroxisome. ALANINE--GLYOXYLATE-AMINOTRANSFERASE-RXN:Alanine--glyoxylate aminotransferase (EC 2.6.1.44), encoded by Glyma.18G116900 or Glyma.11G235900 or Glyma.08G302600 or Glyma.09G278300 or Glyma.10G122900.

methylerythritolphosphatepathway
- 2 H+ + 2 Reduced_ferredoxins + 0.79 HYDROXY-METHYL-BUTENYL-DIP + 0.21 HYDROXY-METHYL-BUTENYL-DIP => 0.79 CPD-4211 + H2O + 0.21 CPD-4211 + 2 Oxidized_ferredoxins in the plastid. RXN0-884:NIL (EC 1.17.1.2), encoded by Glyma.12G046000.
- 2 H+ + 2 Reduced_ferredoxins + 0.79 HYDROXY-METHYL-BUTENYL-DIP + 0.21 HYDROXY-METHYL-BUTENYL-DIP => 0.79 DELTA3-ISOPENTENYL-PP + 0.21 DELTA3-ISOPENTENYL-PP + H2O + 2 Oxidized_ferredoxins in the plastid. ISPH2-RXN:NIL (EC 1.17.1.2), encoded by Glyma.12G046000.

glycogenbiosynthesisI(fromADP-D-Glucose)
- 0.45 H+ + 0.1 aATP + GLC-1-P + 0.9 ATP => 0.55 PPi + 0.45 bPPI + ADP-D-GLUCOSE in the plastid. GLUC1PADENYLTRANS-RXN:Glucose-1-phosphate adenylyltransferase (EC 2.7.7.27), encoded by Glyma.04G011900 or Glyma.17G015600 or Glyma.04G030300 or Glyma.12G042400 or Glyma.11G116600 or Glyma.19G223100 or Glyma.14G009300 or Glyma.17G252500 or Glyma.14G072500 or Glyma.06G030400 or Glyma.03G226100 or Glyma.06G011700.
- ADP-D-GLUCOSE => 0.8 ADP + 0.2 aADP + 0.8 H+ + STARCH in the plastid. GLYCOGENSYN-RXN:Starch (bacterial glycogen) synthase (EC 2.4.1.21), encoded by Glyma.14G120500 or Glyma.01G019100 or Glyma.13G204700 or Glyma.04G235200 or Glyma.07G260500 or Glyma.13G062700 or Glyma.10G127300 or Glyma.19G022900 or Glyma.06G129400 or Glyma.15G108000 or Glyma.14G143800 or Glyma.18G260100 or Glyma.09G203700.

fructandegradation
- H2O + FRUCTAN => FRU in the vacuole. RXN-1841:NIL (EC 3.2.1.80), encoded by Glyma.14G096600 or Glyma.17G227800 or Glyma.16G175800 or Glyma.14G096200.

glycolateandglyoxylatedegradationII
- ACETYL-COA + Glyoxalate + H2O => H+ + CO-A + L-Malate in the peroxisome. MALSYN-RXN:NIL (EC 2.3.3.9), encoded by Glyma.17G128000 or Glyma.17G128100 or Glyma.05G045900.

less thanigreater thanmyoless than/igreater than-inositolbiosynthesis
- GLC-6-P => 1-L-MYO-INOSITOL-1-P in the cytoplasm. MYO-INOSITOL-1-PHOSPHATE-SYNTHASE-RXN:myo-inositol-1-phosphate synthase (EC 5.5.1.4), encoded by Glyma.05G180600 or Glyma.11G238800 or Glyma.18G018600 or Glyma.08G138200.
- 1-L-MYO-INOSITOL-1-P + H2O + 0.3 H+ => 0.7 Pi + 0.3 aPi + MYO-INOSITOL in the cytoplasm. MYO-INOSITOL-1OR-4-MONOPHOSPHATASE-RXN:Myo-inositol-1(or 4)-monophosphatase (EC 3.1.3.25), encoded by Glyma.07G266200 or Glyma.09G011100.

ureadegradationII
- H2O + Urea + 2 H+ => CARBON-DIOXIDE + 2 NH3 in the cytoplasm. UREASE-RXN:Urease (EC 3.5.1.5), encoded by Glyma.11G248700.

tetrapyrrolebiosynthesisI
- 0.35 aATP + H+ + GLT_tRNAs + L-Glutamate + 0.65 ATP => 0.65 PPi + 0.35 aPPI + Charged GLT tRNAs + AMP in the cytoplasm. GLURS-RXN:Glutamate--tRNA ligase (EC 6.1.1.17), no gene assigned.

4-aminobutyratedegradationI
- 2-KETOGLUTARATE + 4-AMINO-BUTYRATE => L-Glutamate + SUCC-S-ALD in the mitochondrion. GABATRANSAM-RXN:4-aminobutyrate aminotransferase (EC 2.6.1.19), encoded by Glyma.12G022300 or Glyma.11G096200 or Glyma.03G057900.
- SUCC-S-ALD + H2O + NAD => NADH + 2 H+ + Succinate in the mitochondrion. SUCCINATE-SEMIALDEHYDE-DEHYDROGENASE-RXN:Succinate-semialdehyde dehydrogenase (EC 1.2.1.24), encoded by Glyma.14G019500 or Glyma.08G163700 or Glyma.03G052700 or Glyma.15G263500.

CDP-diacylglycerolbiosynthesisII
- Fatty-acid-ACP + ACYL-SN-GLYCEROL-3P => ACP + L-PHOSPHATIDATE in the plastid. 1-ACYLGLYCEROL-3-P-ACYLTRANSFER-RXN:1-acylglycerol-3-phosphate O-acyltransferase (EC 2.3.1.51), encoded by Glyma.03G062900.
- DIHYDROXY-ACETONE-PHOSPHATE + H+ + NADH => GLYCEROL-3P + NAD in the cytoplasm. GLYC3PDEHYDROGBIOSYN-RXN:Glycerol-3-phosphate dehydrogenase (NAD(P)+) (EC 1.1.1.94), no gene assigned.

hypoglycinbiosynthesis
- L-Threonine => 2-OXOBUTANOATE + NH3 in the plastid. THREDEHYD-RXN:Threonine dehydratase (EC 4.3.1.19), encoded by Glyma.10G064000 or Glyma.13G148600.

GDP-mannosemetabolism
- FRUCTOSE-6P <=> MANNOSE-6P in the cytoplasm. MANNPISOM-RXN:Mannose-6-phosphate isomerase (EC 5.3.1.8), encoded by Glyma.18G296300 or Glyma.08G365900 or Glyma.19G049300 or Glyma.13G045700.
- MANNOSE-1P + 0.35 aGTP + 0.65 GTP + H+ => 0.65 PPi + GDP-MANNOSE + 0.35 aPPI in the cytoplasm. 2.7.7.13-RXN:Mannose-1-phosphate guanylyltransferase, encoded by Glyma.18G034400 or Glyma.06G186400 or Glyma.11G223500.

mannitoldegradationII
- FRUCTOSE-6P <=> MANNOSE-6P in the cytoplasm. MANNPISOM-RXN:Mannose-6-phosphate isomerase (EC 5.3.1.8), encoded by Glyma.18G296300 or Glyma.08G365900 or Glyma.19G049300 or Glyma.13G045700.

D-mannosedegradation
- FRUCTOSE-6P <=> MANNOSE-6P in the cytoplasm. MANNPISOM-RXN:Mannose-6-phosphate isomerase (EC 5.3.1.8), encoded by Glyma.18G296300 or Glyma.08G365900 or Glyma.19G049300 or Glyma.13G045700.

ascorbatebiosynthesisI(L-galactosepathway)
- FRUCTOSE-6P <=> MANNOSE-6P in the cytoplasm. MANNPISOM-RXN:Mannose-6-phosphate isomerase (EC 5.3.1.8), encoded by Glyma.18G296300 or Glyma.08G365900 or Glyma.19G049300 or Glyma.13G045700.
- MANNOSE-1P + 0.35 aGTP + 0.65 GTP + H+ => 0.65 PPi + GDP-MANNOSE + 0.35 aPPI in the cytoplasm. 2.7.7.13-RXN:Mannose-1-phosphate guanylyltransferase, encoded by Glyma.18G034400 or Glyma.06G186400 or Glyma.11G223500.

salvagepathwaysofpyrimidineribonucleotides
- 0.79 CTP + 0.2 aADP + 0.8 ADP + 0.21 CTP <=> 0.1 H+ + 0.9 ATP + 0.1 aATP + 0.79 CDP + 0.21 CDP in the plastid. CDPKIN-RXN:NIL (EC 2.7.4.6), encoded by Glyma.17G127400 or Glyma.05G045200.
- 0.21 CDP + 0.9 ATP + 0.1 H+ + 0.1 aATP + 0.79 CDP => 0.8 ADP + 0.79 CTP + 0.2 aADP + 0.21 CTP in the mitochondrion. CDPKIN-RXN:NIL (EC 2.7.4.6), no gene assigned.

vitaminEbiosynthesis
- 0.47 P-HYDROXY-PHENYLPYRUVATE + 0.53 P-HYDROXY-PHENYLPYRUVATE + OXYGEN-MOLECULE => CARBON-DIOXIDE + 0.08 HOMOGENTISATE + 0.39 H+ + 0.92 Homogentisate in the cytoplasm. 4-HYDROXYPHENYLPYRUVATE-DIOXYGENASE-RXN:NIL (EC 1.13.11.27), encoded by Glyma.14G180200 or Glyma.02G284600 or Glyma.14G030400.

argininedegradationVII(arginase3pathway)
- L-Arginine + H2O => L-ORNITHINE + Urea in the mitochondrion. ARGINASE-RXN:Arginase (EC 3.5.3.1), encoded by Glyma.17G131300 or Glyma.01G140200.

prolinedegradationII
- L-DELTA-PYRROLINE_5-CARBOXYLATE + NADP + 2 H2O => L-Glutamate + NADPH + H+ in the mitochondrion. PYRROLINECARBDEHYDROG-RXN:NIL (EC 1.2.1.88), encoded by Glyma.05G029100 or Glyma.17G097700 or Glyma.17G097800 or Glyma.05G029200 or Glyma.20G086900.

purinedegradationI(aerobic)
- H2O + 0.7 H+ + AMP => 0.3 IMP + NH3 + 0.7 aIMP in the cytoplasm. AMP-DEAMINASE-RXN:NIL (EC 3.5.4.6), encoded by Glyma.13G071000 or Glyma.13G071100 or Glyma.12G142700.
- 0.3 IMP + NAD + 0.7 aIMP + H2O => 0.93 XANTHOSINE-5-PHOSPHATE + NADH + 0.07 aXANTHOSINE-5-PHOSPHATE + 1.63 H+ in the cytoplasm. IMP-DEHYDROG-RXN:NIL (EC 1.1.1.205), encoded by Glyma.15G263100.

uratebiosynthesis
- 0.3 IMP + NAD + 0.7 aIMP + H2O => 0.93 XANTHOSINE-5-PHOSPHATE + NADH + 0.07 aXANTHOSINE-5-PHOSPHATE + 1.63 H+ in the cytoplasm. IMP-DEHYDROG-RXN:NIL (EC 1.1.1.205), encoded by Glyma.15G263100.

methioninedegradationI(tohomocysteine)
- H2O + ADENOSYL-HOMO-CYS => HOMO-CYS + Adenosine in the cytoplasm. ADENOSYLHOMOCYSTEINASE-RXN:Adenosylhomocysteinase (EC 3.3.1.1), no gene assigned.
- 0.35 aATP + L-Methionine + 0.65 ATP + H2O => 0.65 PPi + S-ADENOSYLMETHIONINE + 0.7 Pi + 0.7 H+ + 0.35 aPPI + 0.3 aPi in the cytoplasm. S-ADENMETSYN-RXN:Methionine adenosyltransferase (EC 2.5.1.6), encoded by Glyma.10G054500 or Glyma.19G184700 or Glyma.02G008700.

less thanigreater thanSless than/igreater than-adenosyl-L-methioninecycle
- H2O + ADENOSYL-HOMO-CYS => HOMO-CYS + Adenosine in the cytoplasm. ADENOSYLHOMOCYSTEINASE-RXN:Adenosylhomocysteinase (EC 3.3.1.1), no gene assigned.
- 0.35 aATP + L-Methionine + 0.65 ATP + H2O => 0.65 PPi + S-ADENOSYLMETHIONINE + 0.7 Pi + 0.7 H+ + 0.35 aPPI + 0.3 aPi in the cytoplasm. S-ADENMETSYN-RXN:Methionine adenosyltransferase (EC 2.5.1.6), encoded by Glyma.10G054500 or Glyma.19G184700 or Glyma.02G008700.

coniferinmetabolism
- CONIFERYL-ALCOHOL + UDP_GLUCOSE => CPD-1777 + 0.5 UDP + 0.5 aUDP + 0.5 H+ in the cytoplasm. 2.4.1.111-RXN:Coniferyl-alcohol glucosyltransferase, encoded by Glyma.02G104800 or Glyma.07G254900 or Glyma.02G105300 or Glyma.11G000500 or Glyma.02G104700.
- H2O + CPD-1777 => CONIFERYL-ALCOHOL + beta-D-Glucose in the cytoplasm. CONIFERIN-BETA-GLUCOSIDASE-RXN:Coniferin β-glucosidase (EC 3.2.1.126), no gene assigned.

pyruvatefermentationtoethanolII
- NAD + Ethanol <=> NADH + H+ + Acetaldehyde in the cytoplasm. ALCOHOL-DEHYDROG-RXN:NIL (EC 1.1.1.1), no gene assigned.

2'-deoxymugineicacidphytosiderophorebiosynthesis
- 0.35 aATP + L-Methionine + 0.65 ATP + H2O => 0.65 PPi + S-ADENOSYLMETHIONINE + 0.7 Pi + 0.7 H+ + 0.35 aPPI + 0.3 aPi in the cytoplasm. S-ADENMETSYN-RXN:Methionine adenosyltransferase (EC 2.5.1.6), encoded by Glyma.10G054500 or Glyma.19G184700 or Glyma.02G008700.

S-adenosylmethioninebiosynthesis
- 0.35 aATP + L-Methionine + 0.65 ATP + H2O => 0.65 PPi + S-ADENOSYLMETHIONINE + 0.7 Pi + 0.7 H+ + 0.35 aPPI + 0.3 aPi in the cytoplasm. S-ADENMETSYN-RXN:Methionine adenosyltransferase (EC 2.5.1.6), encoded by Glyma.10G054500 or Glyma.19G184700 or Glyma.02G008700.

ethylenebiosynthesisfrommethionine
- 0.35 aATP + L-Methionine + 0.65 ATP + H2O => 0.65 PPi + S-ADENOSYLMETHIONINE + 0.7 Pi + 0.7 H+ + 0.35 aPPI + 0.3 aPi in the cytoplasm. S-ADENMETSYN-RXN:Methionine adenosyltransferase (EC 2.5.1.6), encoded by Glyma.10G054500 or Glyma.19G184700 or Glyma.02G008700.

formateoxidationtoCOless thansubgreater than2less than/subgreater than
- NAD + Formate => NADH + CARBON-DIOXIDE in the plastid. 1.2.1.2-RXN:NIL, no gene assigned.
- NAD + Formate => NADH + CARBON-DIOXIDE in the mitochondrion. 1.2.1.2-RXN:NIL, encoded by Glyma.19G009000.

glycogendegradationII
- GLC-1-P <=> GLC-6-P in the plastid. PHOSPHOGLUCMUT-RXN:|Phosphoglucomutase| (EC 5.4.2.2), encoded by Glyma.10G210700 or Glyma.03G046100 or Glyma.20G179900 or Glyma.20G018000 or Glyma.03G042000.
- GLC-1-P <=> GLC-6-P in the cytoplasm. PHOSPHOGLUCMUT-RXN:|Phosphoglucomutase| (EC 5.4.2.2), encoded by Glyma.03G042000 or Glyma.05G237000.

isoleucinedegradationII
- 2-KETOGLUTARATE + L-Isoleucine <=> L-Glutamate + 2-KETO-3-METHYL-VALERATE in the plastid. BRANCHED-CHAINAMINOTRANSFERILEU-RXN:Branched-chain amino acid aminotransferase (EC 2.6.1.42), no gene assigned.
- 2-KETOGLUTARATE + L-Isoleucine <=> 2-KETO-3-METHYL-VALERATE + L-Glutamate in the mitochondrion. BRANCHED-CHAINAMINOTRANSFERILEU-RXN:Branched-chain amino acid aminotransferase (EC 2.6.1.42), no gene assigned.

L-cysteinedegradationII
- H2O + L-Cysteine => Pyruvate + H2S + NH3 + H+ in the cytoplasm. LCYSDESULF-RXN:NIL (EC 4.4.1.1), no gene assigned.

citrulline-nitricoxidecycle
- 0.9 ATP + 0.1 aATP + L-CITRULLINE + L-ASPARTATE => 1.55 H+ + L-ARGININO-SUCCINATE + 0.45 bPPI + AMP + 0.55 PPi in the plastid. ARGSUCCINSYN-RXN:argininosuccinate synthetase (EC 6.3.4.5), encoded by Glyma.06G171600 or Glyma.17G128600 or Glyma.05G236000.
- L-ARGININO-SUCCINATE => Fumarate + 0.07 H+ + 0.93 L-Arginine + 0.07 ARG in the plastid. ARGSUCCINLYA-RXN:Argininosuccinate lyase (EC 4.3.2.1), encoded by Glyma.06G096700.

tyrosinebiosynthesisIII
- Chorismate => Prephenate in the plastid. CHORISMATEMUT-RXN:Chorismate mutase (EC 5.4.99.5), encoded by Glyma.01G054500 or Glyma.06G061700 or Glyma.02G113000 or Glyma.08G241000 or Glyma.02G113100.
- L-Glutamate + Prephenate => CPD-659 + 2-KETOGLUTARATE in the plastid. PREPHENATE-TRANSAMINE-RXN:glutamate-prephenate aminotransferase (EC 2.6.1.79), encoded by Glyma.11G238300 or Glyma.11G238200.

cellulosebiosynthesis
- UDP_GLUCOSE => CELLULOSE + 0.5 H+ + 0.5 UDP + 0.5 aUDP in the cytoplasm. CELLULOSE-SYNTHASE-UDP-FORMING-RXN:Cellulose synthase (UDP-forming) (EC 2.4.1.12), encoded by Glyma.18G098100 or Glyma.13G202500 or Glyma.04G063800 or Glyma.08G117500 or Glyma.06G069600 or Glyma.04G142700 or Glyma.06G065000 or Glyma.16G165900 or Glyma.06G225500 or Glyma.02G205800 or Glyma.05G160000 or Glyma.09G208200 or Glyma.16G081000 or Glyma.12G237000 or Glyma.04G173700 or Glyma.04G153700 or Glyma.01G014000 or Glyma.10G039600 or Glyma.17G072200 or Glyma.06G316800.

sulfatereductionI(assimilatory)
- 0.45 H+ + 0.1 aATP + Sulfate + 0.9 ATP => 0.55 PPi + 0.45 bPPI + APS in the plastid. SULFATE-ADENYLYLTRANS-RXN:Sulfate adenylyltransferase (EC 2.7.7.4), encoded by Glyma.10G242600 or Glyma.20G151500 or Glyma.19G037600.

sulfatereductionIII(dissimilatory)
- 0.45 H+ + 0.1 aATP + Sulfate + 0.9 ATP => 0.55 PPi + 0.45 bPPI + APS in the plastid. SULFATE-ADENYLYLTRANS-RXN:Sulfate adenylyltransferase (EC 2.7.7.4), encoded by Glyma.10G242600 or Glyma.20G151500 or Glyma.19G037600.

sulfateactivationforsulfonation
- 0.45 H+ + 0.1 aATP + Sulfate + 0.9 ATP => 0.55 PPi + 0.45 bPPI + APS in the plastid. SULFATE-ADENYLYLTRANS-RXN:Sulfate adenylyltransferase (EC 2.7.7.4), encoded by Glyma.10G242600 or Glyma.20G151500 or Glyma.19G037600.

sulfiteoxidationIII
- 0.45 H+ + 0.1 aATP + Sulfate + 0.9 ATP => 0.55 PPi + 0.45 bPPI + APS in the plastid. SULFATE-ADENYLYLTRANS-RXN:Sulfate adenylyltransferase (EC 2.7.7.4), encoded by Glyma.10G242600 or Glyma.20G151500 or Glyma.19G037600.

asparaginedegradationI
- L-Asparagine + H2O => L-ASPARTATE + NH3 in the cytoplasm. ASPARAGHYD-RXN:Asparaginase (EC 3.5.1.1), encoded by Glyma.14G086300 or Glyma.04G042100 or Glyma.12G092300 or Glyma.06G043000 or Glyma.17G238200.

Cholinebiosynthesis
- 0.87 PHOSPHORYL-ETHANOLAMINE + S-ADENOSYLMETHIONINE + 0.13 PHOSPHORYL-ETHANOLAMINE => 0.88 CPD-406 + 0.01 H+ + 0.12 CPD-406 + ADENOSYL-HOMO-CYS in the cytoplasm. 2.1.1.103-RXN, encoded by Glyma.07G102700 or Glyma.05G246500 or Glyma.08G048600.

glycolateandglyoxylatedegradationI
- 0.9 ATP + 0.1 aATP + Glycerate => 0.9 H+ + 0.8 ADP + 0.2 aADP + 3-Phosphoglycerate in the plastid. GLY3KIN-RXN:Glycerate kinase (EC 2.7.1.31), encoded by Glyma.15G012500 or Glyma.13G361400.

andglyoxylatebypass
- Pyruvate + NAD + CO-A => ACETYL-COA + NADH + CARBON-DIOXIDE in the plastid. PYRUVDEH-RXN:NIL (EC 1.2.1.-), no gene assigned.
- CO-A + NAD + Pyruvate => CARBON-DIOXIDE + NADH + ACETYL-COA in the mitochondrion. PYRUVDEH-RXN:NIL (EC 1.2.1.-), no gene assigned.

TCA cycle I (prokaryotic)
- Pyruvate + NAD + CO-A => ACETYL-COA + NADH + CARBON-DIOXIDE in the plastid. PYRUVDEH-RXN:NIL (EC 1.2.1.-), no gene assigned.
- CO-A + NAD + Pyruvate => CARBON-DIOXIDE + NADH + ACETYL-COA in the mitochondrion. PYRUVDEH-RXN:NIL (EC 1.2.1.-), no gene assigned.

pyruvatedehydrogenase
- Pyruvate + NAD + CO-A => ACETYL-COA + NADH + CARBON-DIOXIDE in the plastid. PYRUVDEH-RXN:NIL (EC 1.2.1.-), no gene assigned.
- CO-A + NAD + Pyruvate => CARBON-DIOXIDE + NADH + ACETYL-COA in the mitochondrion. PYRUVDEH-RXN:NIL (EC 1.2.1.-), no gene assigned.

superpathwayofglycolysis
- Pyruvate + NAD + CO-A => ACETYL-COA + NADH + CARBON-DIOXIDE in the plastid. PYRUVDEH-RXN:NIL (EC 1.2.1.-), no gene assigned.
- CO-A + NAD + Pyruvate => CARBON-DIOXIDE + NADH + ACETYL-COA in the mitochondrion. PYRUVDEH-RXN:NIL (EC 1.2.1.-), no gene assigned.

pyruvatefermentationtoacetateII
- Pyruvate + NAD + CO-A => ACETYL-COA + NADH + CARBON-DIOXIDE in the plastid. PYRUVDEH-RXN:NIL (EC 1.2.1.-), no gene assigned.
- CO-A + NAD + Pyruvate => CARBON-DIOXIDE + NADH + ACETYL-COA in the mitochondrion. PYRUVDEH-RXN:NIL (EC 1.2.1.-), no gene assigned.

UDP-D-xylosebiosynthesis
- H2O + 2 NAD + UDP_GLUCOSE => UDP-GLUCURONATE + 2 NADH + 3 H+ in the cytoplasm. UGD-RXN:NIL (EC 1.1.1.22), encoded by Glyma.14G115200 or Glyma.20G026400 or Glyma.17G077000.
- UDP-GLUCURONATE + H+ => UDP-D-XYLOSE + CARBON-DIOXIDE in the cytoplasm. UDP-GLUCURONATE-DECARBOXYLASE-RXN:NIL (EC 4.1.1.35), encoded by Glyma.12G180300 or Glyma.U025400 or Glyma.11G190200 or Glyma.11G184400.

CDP-diacylglycerolbiosynthesisI
- DIHYDROXY-ACETONE-PHOSPHATE + H+ + NADH => GLYCEROL-3P + NAD in the cytoplasm. GLYC3PDEHYDROGBIOSYN-RXN:Glycerol-3-phosphate dehydrogenase (NAD(P)+) (EC 1.1.1.94), no gene assigned.
- GLYCEROL-3P + Fatty-acid-ACP => ACP + ACYL-SN-GLYCEROL-3P in the plastid. RXN-1381:NIL (EC 2.3.1.15), encoded by Glyma.03G078600 or Glyma.09G207900 or Glyma.14G167300 or Glyma.01G014200 or Glyma.U025100 or Glyma.18G197800 or Glyma.07G231200.

PCbiosynthesis
- PHOSPHORYL-CHOLINE + 0.34 H+ + 0.21 CTP + 0.79 CTP <=> CDP-CHOLINE + 0.45 PPI + 0.55 PPi in the mitochondrion. 2.7.7.15-RXN_m, no gene assigned.

glycogenbiosynthesisII(fromUDP-D-Glucose)
- 0.5 aUTP + 0.5 UTP + GLC-1-P + 0.85 H+ <=> 0.65 PPi + 0.35 aPPI + UDP_GLUCOSE in the cytoplasm. GLUC1PURIDYLTRANS-RXN:UTP--glucose-1-phosphate uridylyltransferase (EC 2.7.7.9), encoded by Glyma.12G133100 or Glyma.06G118100 or Glyma.09G113700 or Glyma.06G001900 or Glyma.U041600 or Glyma.10G114200.

UDP-galactosebiosynthesis(salvagepathwayfromgalactoseusingUDP-glucose)
- 0.5 aUTP + 0.5 UTP + GLC-1-P + 0.85 H+ <=> 0.65 PPi + 0.35 aPPI + UDP_GLUCOSE in the cytoplasm. GLUC1PURIDYLTRANS-RXN:UTP--glucose-1-phosphate uridylyltransferase (EC 2.7.7.9), encoded by Glyma.12G133100 or Glyma.06G118100 or Glyma.09G113700 or Glyma.06G001900 or Glyma.U041600 or Glyma.10G114200.

PEbiosynthesis
- 0.96 PHOSPHORYL-ETHANOLAMINE + 0.21 CTP + 2.3 H+ + 0.79 CTP + 0.04 PHOSPHORYL-ETHANOLAMINE => 0.45 PPI + 0.55 PPi + CDP-ETHANOLAMINE in the mitochondrion. 2.7.7.14-RXN, no gene assigned.

mevalonatedegradation
- 3-HYDROXY-3-METHYL-GLUTARYL-COA => 3-KETOBUTYRATE + ACETYL-COA in the mitochondrion. HYDROXYMETHYLGLUTARYL-COA-LYASE-RXN:Hydroxymethylglutaryl-CoA lyase (EC 4.1.3.4), encoded by Glyma.07G235400 or Glyma.14G036600 or Glyma.20G043000 or Glyma.19G128600 or Glyma.02G277900.

glutathioneredoxreactionsII
- 0.91 OXIDIZED-GLUTATHIONE + NADPH + 0.09 OXIDIZED-GLUTATHIONE + 1.09 H+ => NADP + 2 GSH in the mitochondrion. GLUTATHIONE-REDUCT-NADPH-RXN:Glutathione reductase (NADPH) (EC 1.8.1.7), encoded by Glyma.05G163500 or Glyma.07G250600.
- 1.09 H+ + 0.91 OXIDIZED-GLUTATHIONE + NADPH + 0.09 OXIDIZED-GLUTATHIONE => 2 GSH + NADP in the plastid. GLUTATHIONE-REDUCT-NADPH-RXN:Glutathione reductase (NADPH) (EC 1.8.1.7), encoded by Glyma.02G141800.

sorbitolbiosynthesisI
- GLC-6-P <=> FRUCTOSE-6P in the cytoplasm. PGLUCISOM-RXN:Glucose-6-phosphate isomerase (EC 5.3.1.9), encoded by Glyma.19G017200 or Glyma.06G093100 or Glyma.14G180500 or Glyma.06G032500 or Glyma.14G180500 or Glyma.06G093100.
- GLC-6-P <=> FRUCTOSE-6P in the plastid. PGLUCISOM-RXN:Glucose-6-phosphate isomerase (EC 5.3.1.9), encoded by Glyma.06G093100 or Glyma.04G092400 or Glyma.06G032500 or Glyma.04G092400 or Glyma.06G093100.

tetrahydrofolatebiosynthesisII
- NADPH + Dihydrofolate + H+ => Tetrahydrofolate + NADP in the mitochondrion. DIHYDROFOLATEREDUCT-RXN:Dihydrofolate reductase (EC 1.5.1.3), encoded by Glyma.02G211600 or Glyma.04G010800.

triacylglycerolbiosynthesis
- GLYCEROL-3P + Fatty-acid-ACP => ACP + ACYL-SN-GLYCEROL-3P in the plastid. RXN-1381:NIL (EC 2.3.1.15), encoded by Glyma.03G078600 or Glyma.09G207900 or Glyma.14G167300 or Glyma.01G014200 or Glyma.U025100 or Glyma.18G197800 or Glyma.07G231200.
- L-PHOSPHATIDATE + H2O => 1,2-Diacyl-sn-glycerol + Pi in the plastid. PHOSPHATIDATE-PHOSPHATASE-RXN:Phosphatidate phosphatase (EC 3.1.3.4), encoded by Glyma.17G139100 or Glyma.01G171800 or Glyma.20G085600 or Glyma.11G071400.

glycinebiosynthesisIV
- L-Threonine => Acetaldehyde + Glycine in the cytoplasm. THREONINE-ALDOLASE-RXN:Threonine aldolase (EC 4.1.2.5), encoded by Glyma.03G250800.

threoninebiosynthesisfromhomoserine
- 0.9 ATP + 0.1 aATP + HOMO-SER => 0.9 H+ + 0.8 ADP + 0.2 aADP + O-PHOSPHO-L-HOMOSERINE in the plastid. HOMOSERKIN-RXN:Homoserine kinase (EC 2.7.1.39), encoded by Glyma.14G001000.
- O-PHOSPHO-L-HOMOSERINE + H2O => L-Threonine + Pi in the plastid. THRESYN-RXN:Threonine synthase (EC 4.2.3.1), encoded by Glyma.17G052000 or Glyma.13G347100 or Glyma.15G027000.

sucrosedegradationI
- FRU + 0.35 aATP + 0.65 ATP => 0.5 aADP + 0.5 ADP + FRUCTOSE-6P + 0.85 H+ in the cytoplasm. FRUCTOKINASE-RXN:Fructokinase (EC 2.7.1.4), encoded by Glyma.14G215900 or Glyma.16G200600 or Glyma.09G148900.

glutamatedependentacidresistance
- H+ + L-Glutamate => 4-AMINO-BUTYRATE + CARBON-DIOXIDE in the cytoplasm. GLUTDECARBOX-RXN:Glutamate decarboxylase (EC 4.1.1.15), encoded by Glyma.09G168900 or Glyma.05G136100 or Glyma.14G211100 or Glyma.16G218500 or Glyma.02G241400 or Glyma.08G091300 or Glyma.08G091500.

citrullinedegradation
- NH3 + 0.1 aATP + CARBON-DIOXIDE + 0.9 ATP <=> 1.9 H+ + CARBAMOYL-P + 0.8 ADP + 0.2 aADP in the plastid. CARBAMATE-KINASE-RXN:Carbamate kinase (EC 2.7.2.2), no gene assigned.
- L-ORNITHINE + CARBAMOYL-P <=> H+ + L-CITRULLINE + Pi in the plastid. ORNCARBAMTRANSFER-RXN:Ornithine carbamoyltransferase (EC 2.1.3.3), encoded by Glyma.04G030500 or Glyma.06G030600.

asparaginebiosynthesisII
- 0.35 aATP + NH3 + 0.65 ATP + L-ASPARTATE => 0.65 PPi + L-Asparagine + AMP + H+ + 0.35 aPPI in the cytoplasm. ASNSYNA-RXN:Aspartate--ammonia ligase (EC 6.3.1.1), encoded by Glyma.11G240200 or Glyma.18G017200 or Glyma.09G131000.

glutamatebiosynthesisV
- 2-KETOGLUTARATE + 2 Reduced_ferredoxins + 2 H+ + L-Glutamine => 2 L-Glutamate + 2 Oxidized_ferredoxins in the plastid. GLUTAMATE-SYNTHASE-FERREDOXIN-RXN:Glutamate synthase (ferredoxin) (EC 1.4.7.1), no gene assigned.

prolinebiosynthesis
- 0.09 aL-GLUTAMATE-5-P_c + 2.21 H+ + 0.91 L-GLUTAMATE-5-P + NADPH => 0.7 Pi + NADP + L-GLUTAMATE-GAMMA-SEMIALDEHYDE_c + 0.3 aPi in the cytoplasm. GLUTSEMIALDEHYDROG-RXN (EC 1.2.1.41), encoded by Glyma.14G110800 or Glyma.18G188000 or Glyma.03G069400.

thioredoxinpathway
- H+ + NADPH + Oxidized thioredoxin => Reduced thioredoxin + NADP in the plastid. THIOREDOXIN-REDUCT-NADPH-RXN:Thioredoxin reductase (NADPH) (EC 1.8.1.9), encoded by Glyma.19G096600 or Glyma.09G087000 or Glyma.15G194800 or Glyma.10G020900 or Glyma.10G021000 or Glyma.18G240400 or Glyma.10G021100 or Glyma.13G128900 or Glyma.06G287000 or Glyma.06G269000 or Glyma.02G096300 or Glyma.19G207600 or Glyma.16G052800 or Glyma.19G207700 or Glyma.03G210500 or Glyma.10G021200 or Glyma.12G119200 or Glyma.18G285200 or Glyma.09G252200 or Glyma.13G234500 or Glyma.02G153200.

xylanbiosynthesis
- UDP-D-XYLOSE => 0.5 aUDP + 0.5 UDP + 0.5 H+ + XYLAN in the cytoplasm. RXN-9104:NIL (EC 2.4.2.24), encoded by Glyma.01G014000 or Glyma.U001300 or Glyma.09G208200.

trehalosedegradationII(trehalase)
- 0.35 aATP + 0.65 ATP + beta-D-Glucose => GLC-6-P + 0.5 ADP + 0.5 aADP + 0.85 H+ in the cytoplasm. GLUCOKIN-RXN:Glucokinase (EC 2.7.1.2), no gene assigned.
- 0.9 ATP + beta-D-Glucose + 0.1 aATP => 0.9 H+ + 0.8 ADP + 0.2 aADP + GLC-6-P in the plastid. GLUCOKIN-RXN:Glucokinase (EC 2.7.1.2), no gene assigned.

glycolysisIII
- 0.35 aATP + 0.65 ATP + beta-D-Glucose => GLC-6-P + 0.5 ADP + 0.5 aADP + 0.85 H+ in the cytoplasm. GLUCOKIN-RXN:Glucokinase (EC 2.7.1.2), no gene assigned.
- 0.9 ATP + beta-D-Glucose + 0.1 aATP => 0.9 H+ + 0.8 ADP + 0.2 aADP + GLC-6-P in the plastid. GLUCOKIN-RXN:Glucokinase (EC 2.7.1.2), no gene assigned.

trehalosedegradationV
- 0.35 aATP + 0.65 ATP + beta-D-Glucose => GLC-6-P + 0.5 ADP + 0.5 aADP + 0.85 H+ in the cytoplasm. GLUCOKIN-RXN:Glucokinase (EC 2.7.1.2), no gene assigned.
- 0.9 ATP + beta-D-Glucose + 0.1 aATP => 0.9 H+ + 0.8 ADP + 0.2 aADP + GLC-6-P in the plastid. GLUCOKIN-RXN:Glucokinase (EC 2.7.1.2), no gene assigned.

PRPPbiosynthesisI
- 0.9 ATP + 0.1 aATP + RIBOSE_5P => 0.9 H+ + 0.8 PRPP + AMP + 0.2 aPRPP in the plastid. PRPPSYN-RXN:NIL (EC 2.7.6.1), encoded by Glyma.07G122000 or Glyma.02G038000 or Glyma.17G153200.

phosphatidylcholinebiosynthesisI
- 1,2-Diacyl-sn-glycerol [endoplasmic reticulum] + CDP-CHOLINE [mitochondrion] => PHOSPHATIDYL-CHOLINE [endoplasmic reticulum] + CMP [mitochondrion] + H+ [mitochondrion]. RXN-5781:Diacylglycerol cholinephosphotransferase (EC 2.7.8.2), no gene assigned.

cholinebiosynthesisIII
- 1,2-Diacyl-sn-glycerol [endoplasmic reticulum] + CDP-CHOLINE [mitochondrion] => PHOSPHATIDYL-CHOLINE [endoplasmic reticulum] + CMP [mitochondrion] + H+ [mitochondrion]. RXN-5781:Diacylglycerol cholinephosphotransferase (EC 2.7.8.2), no gene assigned.

leucinedegradationIII
- 2-KETOGLUTARATE + L-Leucine <=> L-Glutamate + 2K-4CH3-PENTANOATE in the mitochondrion. BRANCHED-CHAINAMINOTRANSFERLEU-RXN:Branched-chain amino acid aminotransferase (EC 2.6.1.42), encoded by Glyma.04G049200 or Glyma.07G168700 or Glyma.06G050100.
- 2-KETOGLUTARATE + L-Leucine <=> L-Glutamate + 2K-4CH3-PENTANOATE in the plastid. BRANCHED-CHAINAMINOTRANSFERLEU-RXN:Branched-chain amino acid aminotransferase (EC 2.6.1.42), encoded by Glyma.07G168700 or Glyma.08G063200.

phenylalaninebiosynthesisI
- Chorismate => Prephenate in the plastid. CHORISMATEMUT-RXN:Chorismate mutase (EC 5.4.99.5), encoded by Glyma.01G054500 or Glyma.06G061700 or Glyma.02G113000 or Glyma.08G241000 or Glyma.02G113100.

glutamatebiosynthesisIV
- H+ + 2-KETOGLUTARATE + NADH + L-Glutamine => 2 L-Glutamate + NAD in the plastid. GLUTAMATE-SYNTHASE-NADH-RXN:NIL (EC 1.4.1.14), encoded by Glyma.19G065600 or Glyma.18G066600 or Glyma.06G127400 or Glyma.04G236900 or Glyma.08G269200 or Glyma.14G162300.

valinedegradationII
- 2-KETOGLUTARATE + L-Valine <=> L-Glutamate + 2-KETO-ISOVALERATE in the mitochondrion. BRANCHED-CHAINAMINOTRANSFERVAL-RXN:Branched-chain amino acid aminotransferase (EC 2.6.1.42), no gene assigned.
- L-Valine + 2-KETOGLUTARATE <=> L-Glutamate + 2-KETO-ISOVALERATE in the plastid. BRANCHED-CHAINAMINOTRANSFERVAL-RXN:Branched-chain amino acid aminotransferase (EC 2.6.1.42), no gene assigned.

tyrosinedegradationIII
- L-Glutamate + 0.18 P-HYDROXY-PHENYLPYRUVATE + 0.82 P-HYDROXY-PHENYLPYRUVATE <=> L-Tyrosine + 2-KETOGLUTARATE in the plastid. TYROSINE-AMINOTRANSFERASE-RXN:Aromatic amino acid transferase (EC 2.6.1.57), no gene assigned.

chlorophyllless thanigreater thanaless than/igreater thanbiosynthesisI
- CHLOROPHYLLIDE-A + 0.8 PHYTYL-PYROPHOSPHATE + 0.2 aPHYTYL-PYROPHOSPHATE_p <=> 0.45 bPPI + 0.55 PPi + 0.65 H+ + CHLOROPHYLL-A in the plastid. RXN1F-66:NIL (EC 2.5.1.62), encoded by Glyma.07G152300 or Glyma.18G203400.

sulfiteoxidationIV
- H2O + OXYGEN-MOLECULE + 0.83 Sulfite + 0.17 aSO3 => Sulfate + HYDROGEN-PEROXIDE + 0.17 H+ in the mitochondrion. SULFITE-OXIDASE-RXN:Sulfite oxidase (EC 1.8.3.1), encoded by Glyma.05G078300.

Fe(III)-reductionandFe(II)transport
- 2 FeIII + NADH => 2 FeII + H+ + NAD in the cytoplasm. FERRIC-CHELATE-REDUCTASE-RXN:Ferric-chelate reductase (EC 1.16.1.7), no gene assigned.

acetateconversiontoacetyl-CoA
- 0.9 ATP + 0.1 aATP + Acetate + CO-A => 0.55 H+ + 0.55 PPi + 0.45 bPPI + ACETYL-COA + AMP in the plastid. ACETATE--COA-LIGASE-RXN:acetate--CoA ligase (EC 6.2.1.1), encoded by Glyma.07G242200 or Glyma.16G044600 or Glyma.05G155800.
- 0.35 aATP + 0.65 ATP + Acetate + CO-A => 0.65 PPi + ACETYL-COA + 0.35 aPPI + AMP in the peroxisome. ACETATE--COA-LIGASE-RXN:acetate--CoA ligase (EC 6.2.1.1), encoded by Glyma.08G113600 or Glyma.07G242100 or Glyma.15G207200 or Glyma.07G242200 or Glyma.04G144600 or Glyma.05G157600 or Glyma.08G115400 or Glyma.05G155800 or Glyma.17G031800 or Glyma.06G208400 or Glyma.15G135700 or Glyma.09G029900.

phosphatidylethanolaminebiosynthesisII
- 1,2-Diacyl-sn-glycerol [endoplasmic reticulum] + CDP-ETHANOLAMINE [mitochondrion] => 3 H+ [cytoplasm] + CMP [mitochondrion] + L-1-PHOSPHATIDYL-ETHANOLAMINE [endoplasmic reticulum]. ETHANOLAMINEPHOSPHOTRANSFERASE-RXN:Ethanolaminephosphotransferase (EC 2.7.8.1), no gene assigned.
- 0.65 ATP + ETHANOL-AMINE + 0.35 aATP => 0.87 PHOSPHORYL-ETHANOLAMINE + 0.13 PHOSPHORYL-ETHANOLAMINE + 0.5 aADP + 0.5 ADP + 0.72 H+ in the cytoplasm. ETHANOLAMINE-KINASE-RXN:Ethanolamine kinase (EC 2.7.1.82), encoded by Glyma.04G148300 or Glyma.01G112000 or Glyma.10G221200 or Glyma.20G170300 or Glyma.04G132000 or Glyma.02G078500.

acetyl-CoAbiosynthesis(fromcitrate)
- Citrate + CO-A + 0.35 aATP + 0.45 H+ + 0.65 ATP => 0.7 Pi + 0.5 aADP + ACETYL-COA + 0.5 ADP + OXALACETIC_ACID + 0.3 aPi in the cytoplasm. ATP-CITRATE-PRO-S--LYASE-RXN:ATP-citrate (pro-S-)-lyase (EC 2.3.3.8), encoded by Glyma.08G159900 or Glyma.15G267000 or Glyma.19G226100.

homocysteineandcysteineinterconversion
- L-CYSTATHIONINE + H2O => 2-OXOBUTANOATE + L-Cysteine + NH3 in the plastid. RXN-15130:Cystathionine γ-lyase (EC 4.4.1.1), no gene assigned.
- H2O + L-CYSTATHIONINE => Pyruvate + HOMO-CYS + NH3 in the plastid. CYSTATHIONINE-BETA-LYASE-RXN:Cystathionine β-lyase (EC 4.4.1.8), encoded by Glyma.03G129700.

4-hydroxyphenylpyruvatebiosynthesis
- 2-KETOGLUTARATE + L-Tyrosine <=> 0.53 P-HYDROXY-PHENYLPYRUVATE + 0.47 P-HYDROXY-PHENYLPYRUVATE + L-Glutamate + 0.53 H+ in the cytoplasm. TYROSINE-AMINOTRANSFERASE-RXN:Tyrosine aminotransferase (EC 2.6.1.5), no gene assigned.

lipid-independentphytatebiosynthesis
- GLC-6-P => 1-L-MYO-INOSITOL-1-P in the cytoplasm. MYO-INOSITOL-1-PHOSPHATE-SYNTHASE-RXN:myo-inositol-1-phosphate synthase (EC 5.5.1.4), encoded by Glyma.05G180600 or Glyma.11G238800 or Glyma.18G018600 or Glyma.08G138200.

Triacylglycerolbiosynthesis
- 1,2-Diacyl-sn-glycerol + Long-Chain-Acyl-CoAs => 4 H+ + CO-A + Triacylglycerols in the plastid. DIACYLGLYCEROL-O-ACYLTRANSFERASE-RXN:diacylglycerol acyltransferase (EC 2.3.1.20), encoded by Glyma.12G084000 or Glyma.15G171700 or Glyma.09G065300.

Lysophosphatidylcholinebiosynthesis
- 2-Lysophosphatidylcholines [endoplasmic reticulum] + Long-Chain-Acyl-CoAs [plastid] <=> PHOSPHATIDYL-CHOLINE [endoplasmic reticulum] + CO-A [plastid] + 4 H+ [plastid]. 2.3.1.23-RXN:Lysophosphatidylcholine acyltransferase, encoded by Glyma.17G131500.
- H2O [cytoplasm] + PHOSPHATIDYL-CHOLINE [endoplasmic reticulum] => H+ [cytoplasm] + Fatty-Acids [cytoplasm] + 2-Lysophosphatidylcholines [endoplasmic reticulum]. PHOSPHOLIPASE-A2-RXN:Phospholipase (EC 3.1.1.4), encoded by Glyma.03G154200 or Glyma.15G128300 or Glyma.17G244000 or Glyma.10G026800 or Glyma.17G243900 or Glyma.11G056900 or Glyma.14G081300 or Glyma.20G041000 or Glyma.19G156700 or Glyma.02G196800 or Glyma.07G115400 or Glyma.02G147100 or Glyma.07G232000 or Glyma.10G211300 or Glyma.20G179600 or Glyma.09G022000.

monogalactosyldiacylglycerolbiosynthesis
- UDP_GLUCOSE <=> CPD-14553 in the cytoplasm. UDPGLUCEPIM-RXN:UDP-glucose 4-epimerase (EC 5.1.3.2), encoded by Glyma.18G211700 or Glyma.05G204700.
- 1,2-Diacyl-sn-glycerol [plastid] + CPD-14553 [cytoplasm] => 0.5 UDP [cytoplasm] + D-Galactosyl-12-diacyl-glycerols [plastid] + 0.5 aUDP [cytoplasm] + 0.5 H+ [cytoplasm]. 2.4.1.46-RXN:UDP-galactose:DAG galactosyltransferase, encoded by Glyma.17G108700 or Glyma.17G221900 or Glyma.13G162600 or Glyma.14G104100.

digalactosyldiacylglycerolbiosynthesis
- CPD-14553 [cytoplasm] + D-Galactosyl-12-diacyl-glycerols [plastid] => 0.5 UDP [cytoplasm] + 0.5 aUDP [cytoplasm] + Galactosyl-galactosyl-diacyl-glycerols [plastid] + 0.5 H+ [cytoplasm]. RXN-1225:digalactosyldiacylglycerol synthase (EC 2.4.1.241), encoded by Glyma.18G228900 or Glyma.07G172900 or Glyma.14G124100 or Glyma.09G263300.

Lysophosphatidylglycerolbiosynthesis
- H2O [cytoplasm] + 0.97 L-1-PHOSPHATIDYL-GLYCEROL-P [plastid] + 0.03 L-1-PHOSPHATIDYL-GLYCEROL-P [plastid] => Lysophosphatidylglycerols [endoplasmic reticulum] + H+ [cytoplasm] + Fatty-Acids [cytoplasm]. Lysophosphatidylglycerol biosynthesis (EC 3.1.1.4), no gene assigned.

Phosphatidylinositolbiosynthesis
- CDPDIACYLGLYCEROL [plastid] + MYO-INOSITOL [cytoplasm] => H+ [cytoplasm] + CMP [plastid] + L-1-phosphatidyl-inositols [endoplasmic reticulum]. 2.7.8.11-RXN:phosphatidylinositol synthase, no gene assigned.